Pentose phosphate pathway in an organism or community that the file does not name
Subsystem of Eubacterium_5 (cgj-tang/MAMBO_MCMC_run), a genome-scale metabolic model of an organism or community that the file does not name. It holds 12 reactions and 15 genes.
The model file names no subsystems; reactions are grouped by the subsystem or pathway that their identifiers have in BiGG, VMH, KEGG or MetaCyc, so a group may be only a fragment of its pathway.

1. ATP:D-ribose 5-phosphotransferase (rxn00772_c0), EC 2.7.1.15
   ATP + D-Ribose <=> ADP + ribose-5-phosphate  (cytosol_0)
   Genes: kb|g.1781.peg.1227

2. Sedoheptulose-7-phosphate:D-glyceraldehyde-3-phosphate (rxn01200_c0), EC 2.2.1.1
   Glyceraldehyde3-phosphate + Sedoheptulose7-phosphate <=> ribose-5-phosphate + D-Xylulose5-phosphate  (cytosol_0)
   Genes: (kb|g.1781.peg.179) or (kb|g.1781.peg.4)

3. ATP:D-ribose-5-phosphate pyrophosphotransferase (rxn00770_c0), EC 2.7.6.1
   ATP + ribose-5-phosphate <=> AMP + PRPP  (cytosol_0)
   Genes: kb|g.1781.peg.1015

4. D-Ribose-5-phosphate ketol-isomerase (rxn00777_c0), EC 5.3.1.6
   ribose-5-phosphate <=> D-Ribulose5-phosphate  (cytosol_0)
   Genes: kb|g.1781.peg.616

5. D-Ribulose-5-phosphate 3-epimerase (rxn01116_c0), EC 5.1.3.1
   D-Ribulose5-phosphate <=> D-Xylulose5-phosphate  (cytosol_0)
   Genes: (kb|g.1781.peg.441) or (kb|g.1781.peg.486)

6. D-Glucono-1,5-lactone lactonohydrolase (rxn01107_c0), EC 3.1.1.17
   H2O + Gluconolactone => H+ + GLCN  (cytosol_0)
   Genes: kb|g.1781.peg.351

7. ATP:D-Gluconate 6-phosphotransferase (rxn01275_c0), EC 2.7.1.12
   ATP + GLCN <=> ADP + 6-Phospho-D-gluconate  (cytosol_0)
   Genes: kb|g.1781.peg.518

8. 6-Phospho-D-gluconate:NADP+ 2-oxidoreductase (decarboxylating) (rxn01115_c0), EC 1.1.1.351, 1.1.1.44
   NADP + 6-Phospho-D-gluconate => NADPH + CO2 + D-Ribulose5-phosphate  (cytosol_0)
   Genes: kb|g.1781.peg.58

9. Deoxyribokinase (rxn01987_c0), EC 2.7.1.15
   ADP + deoxyribose-5-phosphate <=> ATP + Thyminose  (cytosol_0)
   Genes: kb|g.1781.peg.1227

10. ATP:2-dehydro-3-deoxy-D-gluconate 6-phosphotransferase (rxn01123_c0), EC 2.7.1.178, 2.7.1.45
   ATP + 2-keto-3-deoxygluconate <=> ADP + 2-Keto-3-deoxy-6-phosphogluconate  (cytosol_0)
   Genes: (kb|g.1781.peg.1386) or (kb|g.1781.peg.1691)

11. 2-dehydro-3-deoxy-D-gluconate-6-phosphate (rxn03884_c0), EC 4.1.2.-, 4.1.2.14
   2-Keto-3-deoxy-6-phosphogluconate <=> Pyruvate + Glyceraldehyde3-phosphate  (cytosol_0)
   Genes: ((kb|g.1781.peg.1287) or (kb|g.1781.peg.1623)) and ((kb|g.1781.peg.1287) or (kb|g.1781.peg.1623))

12. Sedoheptulose-7-phosphate:D-glyceraldehyde-3-phosphate (rxn01333_c0), EC 2.2.1.2
   Glyceraldehyde3-phosphate + Sedoheptulose7-phosphate <=> D-fructose-6-phosphate + D-Erythrose4-phosphate  (cytosol_0)
   Genes: kb|g.1781.peg.335